One subsystem of Pseudomonas aeruginosa UCBPP-PA14 (sidrho/Capstone-modeling), a genome-scale metabolic model of Pseudomonas aeruginosa UCBPP-PA14: 15 reactions and 17 genes.

reaction | equation | compartment | EC | gene rule | PMID
(S)-3-Hydroxybutanoyl-CoA:NADP+ oxidoreductase | NADP + (S)-3-Hydroxybutyryl-CoA ⇌ NADPH + H+ + Acetoacetyl-CoA | default | 1.1.1.157 | paaH [PA14_17860] or paaH [PA14_43460] | -
OCOAT1 | Succinyl-CoA + Acetoacetate ⇌ Succinate + Acetoacetyl-CoA | default | 2.8.3.5 | scoA [PA14_38660] | -
Succinate:(acceptor) oxidoreductase | FAD + Succinate → Fumarate + FADH2 | default | 1.3.5.1, 1.3.99.1 | sdhC [PA14_44060] and sdhD [PA14_44050] and sdhA [PA14_44030] and sdhB [PA14_44020] | -
(R)-3-Hydroxybutanoate:NAD+ oxidoreductase | NAD + (R)-3-Hydroxybutanoate ⇌ NADH + H+ + Acetoacetate | default | 1.1.1.30 | bdhA [PA14_38590] | -
acetoacetyl-CoAsynthetase | ATP + CoA + H+ + Acetoacetate → PPi + AMP + Acetoacetyl-CoA | default | 6.2.1.16 | acsA [PA14_38690] | -
HMGL | HMG-CoA ⇌ Acetyl-CoA + Acetoacetate | default | 4.1.3.4 | gnyL [PA14_38490] | -
(R,R)-butanediol dehydrogenase | NAD + BDOH ⇌ NADH + H+ + ACTN | default | 1.1.1.4 | adh [PA14_10230] | -
2,3-butanediol dehydrogenase | NAD + (S,S)-2,3-Butanediol ⇌ NADH + H+ + ACTN | default | 1.1.1.76 | adh [PA14_10230] | -
2,3-butanediol dehydrogenase | NAD + (S,S)-2,3-Butanediol ⇌ NADH + H+ + (S)-Acetoin | default | - | adh [PA14_10230] | -
poly(3-hydroxyalkanoic acid) synthase | 2 (S)-Hydroxydecanoyl-CoA ⇌ CoA + beta-hydroxydecanoyl-beta-hydroxydecanoyl-S-CoA | default | 2.3.1.- | phaC1 [PA14_66820] or phaC2 [PA14_66840] | -
4-aminobutyrate transaminase | 2-Oxoglutarate + GABA ⇌ L-Glutamate + 4-Oxobutanoate | default | 2.6.1.19 | gabT [PA14_03450] | -
Succinate-semialdehyde dehydrogenase (NADP) | H2O + NADP + 4-Oxobutanoate → NADPH + Succinate + 2 H+ | default | 1.2.1.16, 1.2.1.79 | gabD [PA14_03430] | -
Succinate-semialdehyde dehydrogenase (NAD) | H2O + NAD + 4-Oxobutanoate → NADH + Succinate + 2 H+ | default | 1.2.1.16, 1.2.1.24 | aruD [PA14_52670] | -
3-hydroxyacyl-CoA dehydratase (3-hydroxybutanoyl-CoA) | (S)-3-Hydroxybutyryl-CoA ⇌ H2O + Crotonyl-CoA | default | 4.2.1.17, 4.2.1.55 | PA14_41950 or PA14_68530 | -
Acyl-CoA dehydrogenase (butanoyl-CoA) | NADH + H+ + Crotonyl-CoA → NAD + Butyryl-CoA | default | 1.3.1.44, 1.3.99.2 | - | -

Genes: sdhC, sdhD, sdhA, sdhB, gabD, paaH, aruD, bdhA, adh, phaC1, phaC2, gabT, PA14_41950, PA14_68530, acsA, scoA, gnyL

Subsystem: Butanoate metabolism